Fructose and mannose metabolism - Tardiphaga sp. vice154
KEGG pathway tarv00051
Organism: Tardiphaga sp. vice154 (Prokaryotes > Bacteria > Alphaproteobacteria > Tardiphaga)
The steps and any description are KEGG's general ones. This genome's genes are matched to them by orthology.
Only part of this genome's gene assignments is listed here.
Class: Metabolism > Carbohydrate metabolism

## GDP-Man biosynthesis, Fru-6P => GDP-Man (module M01000, complete in this genome)
1. D-Fructose 6-phosphate <=> D-Mannose 6-phosphate. D-Mannose 6-phosphate <=> D-Fructose 6-phosphate (R00772, EC 5.3.1.8). Catalysed by mannose-1-phosphate guanylyltransferase / mannose-6-phosphate isomerase: FIU28_18185.
2. D-Mannose 6-phosphate <=> D-Mannose 1-phosphate. Reaction R01818.
3. D-Mannose 1-phosphate => GDP-mannose. GTP + D-Mannose 1-phosphate <=> Diphosphate + GDP-mannose (R00885, EC 2.7.7.13). Catalysed by mannose-1-phosphate guanylyltransferase / mannose-6-phosphate isomerase: FIU28_18185.

## Further reactions
GDP-mannose => GDP-4-dehydro-6-deoxy-D-mannose. GDP-mannose <=> GDP-4-dehydro-6-deoxy-D-mannose + H2O (R00888, EC 4.2.1.47). Catalysed by GDPmannose 4,6-dehydratase: gmd (FIU28_19035).
D-Fructose 1,6-bisphosphate => D-Fructose 6-phosphate. D-Fructose 1,6-bisphosphate + H2O <=> D-Fructose 6-phosphate + Orthophosphate (R00762, EC 3.1.3.11). Catalysed by fructose-1,6-bisphosphatase II / sedoheptulose-1,7-bisphosphatase: glpX (FIU28_13940).
D-Fructose 1,6-bisphosphate <=> D-Glyceraldehyde 3-phosphate. D-Fructose 1,6-bisphosphate <=> Glycerone phosphate + D-Glyceraldehyde 3-phosphate (R01068, EC 4.1.2.13). Catalysed by fructose-bisphosphate aldolase, class I: FIU28_21480.
D-Fructose 1-phosphate <=> Glycerone phosphate + D-Glyceraldehyde (R02568, EC 4.1.2.13). Catalysed by fructose-bisphosphate aldolase, class I: FIU28_21480.

## Modules complete in this genome
GDP-Man biosynthesis, Fru-6P => GDP-Man (M01000)
GDP-D-Rha biosynthesis, GDP-Man => GDP-D-Rha (M01018)
